De Novo Triacylglycerol Biosynthesis TG(22:1(13Z)/20:3(8Z,11Z,14Z)/22:5(7Z,10Z,13Z,16Z,19Z)) (PW163437)

Organism: Bos taurus
Category: Metabolic
Propagated by homology from PW037788

Summary:
A triglyceride (TG, triacylglycerol, TAG, or triacylglyceride) is an ester derived from glycerol and three fatty acids. Triglycerides are the main constituents of body fat in humans and other animals, as well as vegetable fat. They are also present in the blood to enable the bidirectional transference of adipose fat and blood glucose from the liver, and are a major component of human skin oils. (Wikipedia) De novo biosynthesis of triglycerides is also known as the phosphatidic acid pathway, and it is mainly associated with the liver and adipose tissue. All membrane-localized enzymes are coloured dark green in the image. First, dihydroxyacetone phosphate (or glycerone phosphate) from glycolysis is used by the cytosolic enzyme glycerol-3-phosphate dehydrogenase [NAD(+)] to synthesize sn-glycerol 3-phosphate. Second, the mitochondrial outer membrane enzyme glycerol-3-phosphate acyltransferase esterifies an acyl-group to the sn-1 position of sn-glycerol 3-phosphate to form 1-acyl-sn-glycerol 3-phosphate (lysophosphatidic acid or LPA). The next three steps are localized to the endoplasmic reticulum membrane. The enzyme 1-acyl-sn-glycerol-3-phosphate acyltransferase converts LPA into phosphatidic acid (1,2-diacyl-sn-glycerol 3-phosphate) by esterifying an acyl-group to the sn-2 position of the glycerol backbone. Next, magnesium-dependent phosphatidate phosphatase catalyzes the conversion of phosphatidic acid into diacylglycerol. Last, the enzyme diacylglycerol O-acyltransferase synthesizes triacylglycerol from diacylglycerol and a fatty acyl-CoA.

Reactions among these elements:
1. Dihydroxyacetone phosphate + NADH => Glycerol 3-phosphate + NAD; catalyst: Glycerol-3-phosphate dehydrogenase [NAD(+)], cytoplasmic (GPD1)
2. Erucoyl-CoA + Glycerol 3-phosphate => Coenzyme A + LysoPA(22:1(13Z)/0:0); catalyst: Glycerol-3-phosphate acyltransferase (GNPAT)
3. LysoPA(22:1(13Z)/0:0) + Dihomo-γ-Linolenoyl-CoA => Coenzyme A + PA(22:1(13Z)/20:3(8Z,11Z,14Z)); catalyst: 1-Acyl-sn-glycerol-3-phosphate acyltransferase
4. PA(22:1(13Z)/20:3(8Z,11Z,14Z)) + Water => DG(22:1(13Z)/20:3(8Z,11Z,14Z)/0:0) + Phosphate; catalyst: Phosphatidate phosphatase
5. DG(22:1(13Z)/20:3(8Z,11Z,14Z)/0:0) + Clupanodonoyl-CoA => TG(22:1(13Z)/20:3(8Z,11Z,14Z)/22:5(7Z,10Z,13Z,16Z,19Z)) + Coenzyme A; catalyst: Diacylglycerol O-acyltransferase

Proteins:
Glycerol-3-phosphate dehydrogenase [NAD(+)], cytoplasmic (GPD1, Q5EA88)

Metabolites:
Clupanodonoyl-CoA; Coenzyme A; DG(22:1(13Z)/20:3(8Z,11Z,14Z)/0:0); Dihomo-γ-Linolenoyl-CoA; Dihydroxyacetone phosphate; Erucoyl-CoA; Glycerol 3-phosphate; Hydrogen Ion; LysoPA(22:1(13Z)/0:0); NAD; NADH; PA(22:1(13Z)/20:3(8Z,11Z,14Z)); Phosphate; TG(22:1(13Z)/20:3(8Z,11Z,14Z)/22:5(7Z,10Z,13Z,16Z,19Z)); Water